Methionine and cysteine metabolism in Streptococcus agalactiae GB00923
Subsystem of AGORA2 Streptococcus agalactiae GB00923, a genome-scale metabolic model of Streptococcus agalactiae GB00923, version 2.01. It holds 23 reactions and 30 genes.

1. homoserine O-trans-acetylase, EC 2.3.1.31
   Acetyl-CoA + L-homoserine <-> O-Acetyl-L-homoserine + Coenzyme A  (cytosol)

2. O-Acetyl-L-homoserine acetate-lyase, EC 2.5.1.49
   O-Acetyl-L-homoserine + Reduced thioredoxin + thiosulfate(2-) <-> Acetate + proton + L-homocysteine + Sulfite + Oxidized thioredoxin  (cytosol)

3. cysteine synthase (Thiosulfate), EC 2.5.1.47
   O-Acetyl-L-serine + Reduced thioredoxin + thiosulfate(2-) <-> Acetate + L-cysteine + proton + Sulfite + Oxidized thioredoxin  (cytosol)
   Genes: SAG0360_RS118975

4. Cysteine Desulfhydrase, EC 4.4.1.1
   L-cysteine + Water -> Hydrogen sulfide + Ammonium + Pyruvate  (cytosol)
   Genes: WP_000568323.1 or SAG0360_RS119270

5. cysteine synthase, EC 2.5.1.47
   O-Acetyl-L-serine + Hydrogen sulfide -> Acetate + L-cysteine + proton  (cytosol)
   Genes: 1154951.3.790_5.peg

6. 3-sulfolactate bisulfite-lyase
   3-Sulfolactate <-> proton + Pyruvate + Sulfite  (cytosol)
   Genes: gloA [WP_001116199.1] or SAG0360_RS118060

7. 3-Mercaptopyruvate:Cyanide Sulfurtransferase, EC 2.8.1.2
   3-mercaptopyruvate + Sulfite -> Pyruvate + thiosulfate(2-)  (cytosol)
   Genes: SAG0360_RS112525 or WP_000009961.1

8. L-methionine-S-oxide reductase, reversible, EC 1.8.4.13, 1.8.4.14
   L-Methionine Sulfoxide + Reduced thioredoxin <-> Water + L-methionine + Oxidized thioredoxin  (cytosol)
   Genes: SAG0360_RS118185

9. Methionine Adenosyltransferase, EC 2.5.1.6
   ATP + Water + L-methionine -> S-Adenosyl-L-methionine + hydrogenphosphate + Diphosphate  (cytosol)
   Genes: SAG0360_RS114750 or SAG0360_RS112960

10. Methyltransferase, EC 2.1.1.-
   5 Methyltetrahydropteroyltri L glutamate + S-Adenosyl-L-homocysteine + proton <-> S-Adenosyl-L-methionine + Tetrahydropteroyltri L glutamate  (cytosol)
   Genes: SAG0360_RS111990 or WP_000241563.1

11. S-adenosyl-L-methionine:S-adenosyl-L-methionine 3-amino-3-carboxypropyltransferase
   3 S-Adenosyl-L-methionine <-> 3 5-Methylthioadenosine + 4 proton + Nicotianamine  (cytosol)
   Genes: SAG0360_RS118975

12. homocysteine S-methyltransferase, EC 2.1.1.10
   S-Adenosyl-L-methionine + L-homocysteine -> S-Adenosyl-L-homocysteine + proton + L-methionine  (cytosol)
   Genes: 1154951.3.1141.peg or 1154951.3.1142.peg

13. Adenosylhomocysteinase, EC 3.3.1.1
   S-Adenosyl-L-homocysteine + Water <-> Adenosine + L-homocysteine  (cytosol)
   Genes: WP_000158740.1 or WP_000128173.1 or SAG0360_RS120740

14. Cystathionine Beta-Synthase, EC 4.2.1.22
   L-homocysteine + L-serine -> L-cystathionine + Water  (cytosol)
   Genes: 1154951.3.790_5.peg

15. cystathionine b-lyase, EC 4.4.1.8
   L-cystathionine + Water -> L-homocysteine + Ammonium + Pyruvate  (cytosol)
   Genes: 1154951.3.724_18.peg

16. 5-MethyltetrahydrofolateL-homocysteine S-methyltransferase, EC 2.1.1.13
   5-Methyltetrahydrofolate + L-homocysteine <-> proton + L-methionine + 5,6,7,8-Tetrahydrofolate  (cytosol)

17. 5 methyltetrahydropteroyltriglutamate homocysteine S methyltransferase, EC 2.1.1.14
   5 Methyltetrahydropteroyltri L glutamate + L-homocysteine -> L-methionine + Tetrahydropteroyltri L glutamate  (cytosol)
   Genes: 1154951.3.2212_18.peg

18. S-adenosylhomocysteine nucleosidase reversible, EC 3.2.2.9
   S-Adenosyl-L-homocysteine + Water <-> Adenine + S-Ribosyl-L-homocysteine  (cytosol)
   Genes: SAG0360_RS122105 and SAG0360_RS122105

19. S-ribosylhomocysteine cleavage enzyme, EC 4.4.1.21
   S-Ribosyl-L-homocysteine -> 4,5-dihydroxy-2,3-pentanedione + L-homocysteine  (cytosol)
   Genes: SAG0360_RS118835 or WP_000159885.1

20. 3-Mercaptolactate:NAD+ Oxidoreductase, EC 1.1.1.27
   3-Mercaptolactate + Nicotinamide adenine dinucleotide <-> proton + 3-mercaptopyruvate + Nicotinamide adenine dinucleotide - reduced  (cytosol)
   Genes: QOR44_RS04470 [WP_000127487.1] or SAG0360_RS117015 or SAG0360_RS113840 or WP_000197059.1

21. 3-Mercaptopyruvate Sulfurtransferase, EC 2.8.1.2
   hydrogen cyanide + 3-mercaptopyruvate -> proton + Pyruvate + thiocyanate  (cytosol)
   Genes: WP_000009961.1 or SAG0360_RS112525

22. Serine acetyltransferase (EC 2.3.1.30)
   Acetyl-CoA + L-serine -> O-Acetyl-L-serine + Coenzyme A  (cytosol)
   Genes: 1154951.3.193_1.peg

23. L-Serine Ammonia-Lyase Ec:4.3.1.17
   L-serine -> Ammonium + Pyruvate  (cytosol)
   Genes: SAG0360_RS115655 and SAG0360_RS115660